Pathway: Polyketide sugar unit biosynthesis - Streptococcus pneumoniae A026 (serotype 19F)
KEGG pathway spnn00523
Organism: Streptococcus pneumoniae A026 (serotype 19F) (Prokaryotes > Bacteria > Bacilli > Streptococcus)
The steps and any description are KEGG's general ones. This genome's genes are matched to them by orthology.
Class: Metabolism > Metabolism of terpenoids and polyketides

## dTDP-L-Rha biosynthesis, Glc-1P => dTDP-L-Rha (module M00793, complete in this genome)
Step 1: D-Glucose 1-phosphate => dTDP-glucose. dTTP + D-Glucose 1-phosphate <=> Diphosphate + dTDP-glucose (R02328, EC 2.7.7.24). Catalysed by glucose-1-phosphate thymidylyltransferase: T308_01790.
Step 2: dTDP-glucose => dTDP-4-oxo-6-deoxy-D-glucose. dTDP-glucose <=> dTDP-4-oxo-6-deoxy-D-glucose + H2O (R06513, EC 4.2.1.46). Catalysed by dTDP-glucose 4,6-dehydratase: T308_01800.
Step 3: dTDP-4-oxo-6-deoxy-D-glucose <=> dTDP-4-dehydro-beta-L-rhamnose (R06514, EC 5.1.3.13). Catalysed by dTDP-4-dehydrorhamnose 3,5-epimerase: T308_01795.
Step 4: dTDP-4-dehydro-beta-L-rhamnose => dTDP-L-rhamnose. dTDP-L-rhamnose + NADP+ <=> dTDP-4-dehydro-beta-L-rhamnose + NADPH + H+ (R02777, EC 1.1.1.133). Catalysed by dTDP-4-dehydrorhamnose reductase: T308_01805.

## Modules complete in this genome
dTDP-L-Rha biosynthesis, Glc-1P => dTDP-L-Rha (M00793)
